Biosynthesis of ansamycins in Arcobacter nitrofigilis (strain ATCC 33309 / DSM 7299 / LMG 7604 / NCTC 12251 / CI)
Subsystem of Path2Models BMID000000140561, a genome-scale metabolic model of Arcobacter nitrofigilis (strain ATCC 33309 / DSM 7299 / LMG 7604 / NCTC 12251 / CI). It holds 1 reaction and 3 genes.
The model assigns no subsystems; reactions are grouped by the KEGG pathway of their KEGG reaction, so a group may be only a fragment of its pathway. Arrows are two-way because the pipeline did not curate directions.

1. sedoheptulose-7-phosphate:D-glyceraldehyde-3-phosphate glycolaldehydetransferase, EC 2.2.1.-, 2.2.1.1
   sedoheptulose 7-phosphate(2-) + 1-deoxy-1-imino-D-erythrose 4-phosphate <-> 3-amino-3-deoxy-D-fructose 6-phosphate + D-ribose 5-phosphate  (intracellular)
   Genes: Arnit_2527 or Arnit_2929 or Arnit_2930
   KEGG R06590